A KEGG organism pathway
Organism: Gracilibacillus salitolerans (Prokaryotes > Bacteria > Bacilli > Gracilibacillus) (part 1 of 2)
The steps and any description are KEGG's general ones. This genome's genes are matched to them by orthology.

[Reaction sequence 1]
Step 1: beta-D-Glucose 6-phosphate <=> D-Glucono-1,5-lactone 6-phosphate. beta-D-Glucose 6-phosphate + NADP+ <=> D-Glucono-1,5-lactone 6-phosphate + NADPH + H+ (R02736, EC 1.1.1.363, 1.1.1.49). Catalysed by glucose-6-phosphate 1-dehydrogenase: GI584_04690. Alternatively: beta-D-Glucose 6-phosphate + NAD+ <=> D-Glucono-1,5-lactone 6-phosphate + NADH + H+ (R10907, EC 1.1.1.363). Catalysed by glucose-6-phosphate 1-dehydrogenase: GI584_04690.
Step 2: D-Glucono-1,5-lactone 6-phosphate <=> 6-Phospho-D-gluconate. D-Glucono-1,5-lactone 6-phosphate + H2O <=> 6-Phospho-D-gluconate (R02035, EC 3.1.1.31). Catalysed by 6-phosphogluconolactonase: GI584_09955.
Step 3: 6-Phospho-D-gluconate <=> D-Ribulose 5-phosphate. 6-Phospho-D-gluconate + NADP+ <=> D-Ribulose 5-phosphate + CO2 + NADPH + H+ (R01528, EC 1.1.1.44). Catalysed by 6-phosphogluconate dehydrogenase: gnd (GI584_03535), gndA (GI584_04670). Alternatively: 6-Phospho-D-gluconate + NAD+ <=> D-Ribulose 5-phosphate + CO2 + NADH + H+ (R10221, EC 1.1.1.343). Catalysed by 6-phosphogluconate dehydrogenase: gnd, gndA.
Step 4: D-Ribulose 5-phosphate <=> D-Xylulose 5-phosphate (R01529, EC 5.1.3.1). Catalysed by ribulose-phosphate 3-epimerase: GI584_10835.
Step 5: From the product of step 3: D-Ribulose 5-phosphate <=> D-Ribose 5-phosphate. D-Ribose 5-phosphate <=> D-Ribulose 5-phosphate (R01056, EC 5.3.1.6). Catalysed by ribose 5-phosphate isomerase A: rpiA (GI584_13685), rpiA (GI584_16840); ribose 5-phosphate isomerase B: GI584_19530, rpiB (GI584_20880), rpiB (GI584_20980).
Step 6: D-Ribose 5-phosphate + D-Xylulose 5-phosphate <=> Sedoheptulose 7-phosphate + D-Glyceraldehyde 3-phosphate. Sedoheptulose 7-phosphate + D-Glyceraldehyde 3-phosphate <=> D-Ribose 5-phosphate + D-Xylulose 5-phosphate (R01641, EC 2.2.1.1). Catalysed by transketolase: tkt (GI584_11635), GI584_18460, GI584_18465, tkt (GI584_20965).
Step 7: Sedoheptulose 7-phosphate + D-Glyceraldehyde 3-phosphate <=> D-Erythrose 4-phosphate + D-Fructose 6-phosphate (R08575, EC 2.2.1.2). Catalysed by transaldolase: fsa (GI584_20970), GI584_22510.
Step 8: D-Erythrose 4-phosphate + D-Xylulose 5-phosphate <=> D-Fructose 6-phosphate + D-Glyceraldehyde 3-phosphate. D-Fructose 6-phosphate + D-Glyceraldehyde 3-phosphate <=> D-Erythrose 4-phosphate + D-Xylulose 5-phosphate (R01067, EC 2.2.1.1). Catalysed by transketolase: tkt, GI584_18460, GI584_18465.
Step 9: D-Fructose 6-phosphate <=> alpha-D-Glucose 6-phosphate. alpha-D-Glucose 6-phosphate <=> D-Fructose 6-phosphate (R13199, EC 5.3.1.9). Catalysed by glucose-6-phosphate isomerase: GI584_09540.
Step 10: alpha-D-Glucose 6-phosphate <=> beta-D-Glucose 6-phosphate (R02739, EC 5.3.1.9). Catalysed by glucose-6-phosphate isomerase: GI584_09540.

[Reaction sequence 2]
Step 1: L-Aspartate <=> 4-Phospho-L-aspartate. ATP + L-Aspartate <=> ADP + 4-Phospho-L-aspartate (R00480, EC 2.7.2.4). Catalysed by aspartate kinase: dapG (GI584_11335), GI584_12880.
Step 2: 4-Phospho-L-aspartate <=> L-Aspartate 4-semialdehyde. L-Aspartate 4-semialdehyde + Orthophosphate + NADP+ <=> 4-Phospho-L-aspartate + NADPH + H+ (R02291, EC 1.2.1.11). Catalysed by aspartate-semialdehyde dehydrogenase: asd (GI584_11330).
Step 3: L-Aspartate 4-semialdehyde <=> L-2,4-Diaminobutanoate. L-Glutamate + L-Aspartate 4-semialdehyde <=> 2-Oxoglutarate + L-2,4-Diaminobutanoate (R06977, EC 2.6.1.76). Catalysed by diaminobutyrate-2-oxoglutarate transaminase: ectB (GI584_02815).
Step 4: L-2,4-Diaminobutanoate <=> N(gamma)-Acetyldiaminobutyrate. L-2,4-Diaminobutanoate + Acetyl-CoA <=> N(gamma)-Acetyldiaminobutyrate + CoA (R06978, EC 2.3.1.178). Catalysed by L-2,4-diaminobutyric acid acetyltransferase: ectA (GI584_02820).
Step 5: N(gamma)-Acetyldiaminobutyrate <=> Ectoine. N(gamma)-Acetyldiaminobutyrate <=> H2O + Ectoine (R06979, EC 4.2.1.108). Catalysed by L-ectoine synthase: ectC (GI584_02810).

[Reaction sequence 3]
Step 1: D-Ribulose 5-phosphate + Formaldehyde <=> D-arabino-Hex-3-ulose 6-phosphate (R05338, EC 4.1.2.43). Catalysed by 3-hexulose-6-phosphate synthase: hxlA (GI584_10025).
Step 2: D-arabino-Hex-3-ulose 6-phosphate <=> D-Fructose 6-phosphate (R05339, EC 5.3.1.27). Catalysed by 6-phospho-3-hexuloisomerase: hxlB (GI584_10020).
Step 3: D-Fructose 6-phosphate <=> D-Fructose 1,6-bisphosphate. ATP + D-Fructose 6-phosphate <=> ADP + D-Fructose 1,6-bisphosphate (R00756, EC 2.7.1.11). Catalysed by 6-phosphofructokinase 1: pfkA (GI584_15125); ATP-dependent phosphofructokinase / diphosphate-dependent phosphofructokinase: GI584_19415.
Step 4: D-Fructose 1,6-bisphosphate <=> D-Glyceraldehyde 3-phosphate. D-Fructose 1,6-bisphosphate <=> Glycerone phosphate + D-Glyceraldehyde 3-phosphate (R01068, EC 4.1.2.13). Catalysed by fructose-bisphosphate aldolase, class II: GI584_06060, GI584_06280, GI584_18530, GI584_19435, GI584_20280, GI584_20290, fba (GI584_20950).

[Reaction sequence 4]
Step 1: Sulfate <=> Adenylyl sulfate. ATP + Sulfate <=> Diphosphate + Adenylyl sulfate (R00529, EC 2.7.7.4). Catalysed by bifunctional enzyme CysN/CysC: cysC (GI584_20380); sulfate adenylyltransferase subunit 2: cysD (GI584_20385); sulfate adenylyltransferase: sat (GI584_22275).
Step 2: Adenylyl sulfate <=> 3'-Phosphoadenylyl sulfate. ATP + Adenylyl sulfate <=> ADP + 3'-Phosphoadenylyl sulfate (R00509, EC 2.7.1.25). Catalysed by adenylylsulfate kinase: cysC (GI584_22280); bifunctional enzyme CysN/CysC: cysC.
Step 3: 3'-Phosphoadenylyl sulfate <=> Sulfite. Thioredoxin + 3'-Phosphoadenylyl sulfate <=> Thioredoxin disulfide + Sulfite + Adenosine 3',5'-bisphosphate (R02021, EC 1.8.4.8). Catalysed by phosphoadenosine phosphosulfate reductase: GI584_22260.
Step 4: Sulfite <=> Hydrogen sulfide. Hydrogen sulfide + 3 NADP+ + 3 H2O <=> Sulfite + 3 NADPH + 3 H+ (R00858, EC 1.8.1.2). Catalysed by sulfite reductase (NADPH) flavoprotein alpha-component: GI584_22265; sulfite reductase (NADPH) hemoprotein beta-component: cysI (GI584_22270).

[Reaction sequence 5]
Step 1: Nitrate <=> Nitrite. Nitrite + Acceptor + H2O <=> Nitrate + Reduced acceptor (R00798, EC 1.7.99.-). Catalysed by nitrate reductase / nitrite oxidoreductase, alpha subunit: GI584_15850; nitrate reductase / nitrite oxidoreductase, beta subunit: narH (GI584_15845); assimilatory nitrate reductase catalytic subunit: GI584_09885; nitrate reductase gamma subunit: narI (GI584_15835).
Step 2: Nitrite <=> Ammonia. Ammonia + 3 NAD+ + 2 H2O <=> Nitrite + 3 NADH + 3 H+ (R00787, EC 1.7.1.4). Catalysed by nitrite reductase [NAD(P)H] small subunit: nirD (GI584_09900); nitrite reductase [NAD(P)H] large subunit: GI584_09890, GI584_09895. Alternatively: Ammonia + 3 NADP+ + 2 H2O <=> Nitrite + 3 NADPH + 3 H+ (R00789, EC 1.7.1.4). Catalysed by nitrite reductase [NAD(P)H] small subunit: nirD; nitrite reductase [NAD(P)H] large subunit: GI584_09890, GI584_09895.

[Reaction sequence 6]
Step 1: Acetyl-CoA <=> Acetyl phosphate. Acetyl-CoA + Orthophosphate <=> CoA + Acetyl phosphate (R00230, EC 2.3.1.8). Catalysed by phosphate acetyltransferase: pta (GI584_21145); putative phosphotransacetylase: pduL (GI584_15675).
Step 2: Acetyl phosphate <=> Acetate. ATP + Acetate <=> ADP + Acetyl phosphate (R00315, EC 2.7.2.1). Catalysed by acetate kinase: GI584_15230.

[Reaction sequence 7 (genes listed for only part of it)]
Step 1: CO2 + D-Ribulose 1,5-bisphosphate <=> 3-Phospho-D-glycerate. Reaction R00024. No gene is listed for this step.
Step 2: 3-Phospho-D-glycerate <=> 3-Phospho-D-glyceroyl phosphate. ATP + 3-Phospho-D-glycerate <=> ADP + 3-Phospho-D-glyceroyl phosphate (R01512, EC 2.7.2.3). Catalysed by phosphoglycerate kinase: pgk (GI584_08960).
Step 3: 3-Phospho-D-glyceroyl phosphate <=> D-Glyceraldehyde 3-phosphate. D-Glyceraldehyde 3-phosphate + Orthophosphate + NAD+ <=> 3-Phospho-D-glyceroyl phosphate + NADH + H+ (R01061, EC 1.2.1.12). Catalysed by glyceraldehyde 3-phosphate dehydrogenase (phosphorylating): gap (GI584_08955).
Step 4: D-Glyceraldehyde 3-phosphate <=> Glycerone phosphate (R01015, EC 5.3.1.1). Catalysed by triosephosphate isomerase (TIM): GI584_08965.
Step 5: D-Glyceraldehyde 3-phosphate + Glycerone phosphate <=> D-Fructose 1,6-bisphosphate. Reaction R01068 (GI584_06060, GI584_06280, GI584_18530, GI584_19435, GI584_20280, GI584_20290, fba), as in step 4 of reaction sequence 3.
Step 6: D-Fructose 1,6-bisphosphate <=> D-Fructose 6-phosphate. D-Fructose 1,6-bisphosphate + H2O <=> D-Fructose 6-phosphate + Orthophosphate (R00762, EC 3.1.3.11). Catalysed by fructose-1,6-bisphosphatase II: glpX (GI584_20975); fructose-1,6-bisphosphatase III: GI584_06480.
Step 7: D-Fructose 6-phosphate + D-Glyceraldehyde 3-phosphate <=> D-Erythrose 4-phosphate + D-Xylulose 5-phosphate. Reaction R01067 (tkt, GI584_18460, GI584_18465), as in step 8 of reaction sequence 1.
Step 8: D-Erythrose 4-phosphate + Glycerone phosphate <=> Sedoheptulose 1,7-bisphosphate. Sedoheptulose 1,7-bisphosphate <=> Glycerone phosphate + D-Erythrose 4-phosphate (R01829, EC 4.1.2.13). Catalysed by fructose-bisphosphate aldolase, class II: GI584_06060, GI584_06280, GI584_18530, GI584_19435, GI584_20280, GI584_20290, fba.
Step 9: From the product of step 7: D-Erythrose 4-phosphate + D-Fructose 6-phosphate <=> Sedoheptulose 7-phosphate + D-Glyceraldehyde 3-phosphate. Reaction R08575 (fsa, GI584_22510), as in step 7 of reaction sequence 1.
Step 10: From the product of step 8: Sedoheptulose 1,7-bisphosphate <=> Sedoheptulose 7-phosphate. Reaction R01845. No gene is listed for this step.
Step 11: Sedoheptulose 7-phosphate + D-Glyceraldehyde 3-phosphate <=> D-Ribose 5-phosphate + D-Xylulose 5-phosphate. Reaction R01641 (tkt, GI584_18460, GI584_18465), as in step 6 of reaction sequence 1.
Step 12: D-Ribose 5-phosphate <=> D-Ribulose 5-phosphate. Reaction R01056 (rpiA, GI584_19530, rpiB), as in step 5 of reaction sequence 1.
Step 13: From the product of step 11: D-Xylulose 5-phosphate <=> D-Ribulose 5-phosphate. Reaction R01529 (GI584_10835), as in step 4 of reaction sequence 1.
Step 14: D-Ribulose 5-phosphate <=> D-Ribulose 1,5-bisphosphate. Reaction R01523. No gene is listed for this step.

[Reaction sequence 8 (genes listed for only part of it)]
Step 1: D-Gluconic acid <=> 2-Dehydro-3-deoxy-D-gluconate. Reaction R01538. No gene is listed for this step.
Step 2: 2-Dehydro-3-deoxy-D-gluconate <=> 2-Dehydro-3-deoxy-6-phospho-D-gluconate. ATP + 2-Dehydro-3-deoxy-D-gluconate <=> ADP + 2-Dehydro-3-deoxy-6-phospho-D-gluconate (R01541, EC 2.7.1.45). Catalysed by 2-dehydro-3-deoxygluconokinase: GI584_07885, GI584_21620, GI584_21945, GI584_23330.
Step 3: 2-Dehydro-3-deoxy-6-phospho-D-gluconate <=> D-Glyceraldehyde 3-phosphate + Pyruvate (R05605, EC 4.1.2.14). Catalysed by 2-dehydro-3-deoxyphosphogluconate aldolase / (4S)-4-hydroxy-2-oxoglutarate aldolase: eda (GI584_07890), eda (GI584_21615), eda (GI584_21950).
Step 4: D-Glyceraldehyde 3-phosphate <=> 3-Phospho-D-glyceroyl phosphate. Reaction R01061 (gap), as in step 3 of reaction sequence 7.
Step 5: 3-Phospho-D-glyceroyl phosphate <=> 3-Phospho-D-glycerate. Reaction R01512 (pgk), as in step 2 of reaction sequence 7.

[Reaction sequence 9 (genes listed for only part of it)]
Step 1: Phosphoenolpyruvate <=> Oxaloacetate. Orthophosphate + Oxaloacetate <=> H2O + Phosphoenolpyruvate + CO2 (R00345, EC 4.1.1.31). Catalysed by phosphoenolpyruvate carboxylase: GI584_07740.
Step 2: Oxaloacetate <=> L-Aspartate. Reaction R00355. No gene is listed for this step.
Step 3: L-Aspartate <=> Oxaloacetate. Reaction R00355. No gene is listed for this step.
Step 4: Oxaloacetate <=> Phosphoenolpyruvate. ATP + Oxaloacetate <=> ADP + Phosphoenolpyruvate + CO2 (R00341, EC 4.1.1.49). Catalysed by phosphoenolpyruvate carboxykinase (ATP): pckA (GI584_23500).

[Further reactions]
- Acetyl-CoA <=> Malonyl-CoA. ATP + Acetyl-CoA + HCO3- <=> ADP + Orthophosphate + Malonyl-CoA (R00742, EC 6.4.1.2). Catalysed by acetyl-CoA carboxylase, biotin carboxylase subunit: accC (GI584_12965); acetyl-CoA carboxylase carboxyl transferase subunit alpha: accA (GI584_15130); acetyl-CoA carboxylase carboxyl transferase subunit beta: GI584_15135; acetyl-CoA carboxylase biotin carboxyl carrier protein: accB (GI584_12970).
- Propenoyl-CoA <=> Propanoyl-CoA. Propanoyl-CoA + NADP+ <=> Propenoyl-CoA + NADPH + H+ (R00919, EC 1.3.1.-). Catalysed by acrylyl-CoA reductase (NADPH): GI584_06000.
- (S)-Methylmalonyl-CoA <=> (R)-Methylmalonyl-CoA. (R)-Methylmalonyl-CoA <=> (S)-Methylmalonyl-CoA (R02765, EC 5.1.99.1). Catalysed by methylmalonyl-CoA/ethylmalonyl-CoA epimerase: GI584_02085.
- Succinate <=> Fumarate. Quinone + Succinate <=> Hydroquinone + Fumarate (R02164, EC 1.3.5.1). Catalysed by succinate dehydrogenase flavoprotein subunit: sdhA (GI584_14830); succinate dehydrogenase iron-sulfur subunit: sdhB (GI584_12250), sdhB (GI584_14825); succinate dehydrogenase cytochrome b subunit: GI584_14835.
- Fumarate <=> (S)-Malate. (S)-Malate <=> Fumarate + H2O (R01082, EC 4.2.1.2). Catalysed by fumarate hydratase, class II: fumC (GI584_17535).
- (S)-3-Hydroxybutanoyl-CoA <=> Acetoacetyl-CoA. (S)-3-Hydroxybutanoyl-CoA + NAD+ <=> Acetoacetyl-CoA + NADH + H+ (R01975, EC 1.1.1.35). Catalysed by 3-hydroxyacyl-CoA dehydrogenase: GI584_05720.
- Acetoacetyl-CoA <=> Acetyl-CoA. 2 Acetyl-CoA <=> CoA + Acetoacetyl-CoA (R00238, EC 2.3.1.16, 2.3.1.9). Catalysed by acetyl-CoA C-acetyltransferase: GI584_04425; acetyl-CoA acyltransferase: GI584_05725.
- Catechol <=> 2-Hydroxymuconate semialdehyde. Catechol + Oxygen <=> 2-Hydroxymuconate semialdehyde (R00816, EC 1.13.11.2). Catalysed by catechol 2,3-dioxygenase: GI584_03995.
- 2-Hydroxymuconate <=> gamma-Oxalocrotonate (R03966, EC 5.3.2.6). Catalysed by 4-oxalocrotonate tautomerase: GI584_21090.
- Acetaldehyde <=> Acetyl-CoA. Acetaldehyde + CoA + NAD+ <=> Acetyl-CoA + NADH + H+ (R00228, EC 1.2.1.10). Catalysed by acetaldehyde dehydrogenase / alcohol dehydrogenase: adhE (GI584_02875).
- 4-Methylcatechol <=> 2-Hydroxy-5-methyl-cis,cis-muconic semialdehyde. 4-Methylcatechol + Oxygen <=> 2-Hydroxy-5-methyl-cis,cis-muconic semialdehyde (R05295, EC 1.13.11.2). Catalysed by catechol 2,3-dioxygenase: GI584_03995.
- 2-Hydroxy-5-methyl-cis,cis-muconate <=> 2-Oxo-5-methyl-cis-muconate (R05389, EC 5.3.2.6). Catalysed by 4-oxalocrotonate tautomerase: GI584_21090.
- Succinate <=> Succinyl-CoA. ATP + Succinate + CoA <=> ADP + Orthophosphate + Succinyl-CoA (R00405, EC 6.2.1.5). Catalysed by succinyl-CoA synthetase alpha subunit: sucD (GI584_10995); succinyl-CoA synthetase beta subunit: sucC (GI584_10990).
- 2-Oxoglutarate <=> Isocitrate. Isocitrate + NADP+ <=> 2-Oxoglutarate + CO2 + NADPH + H+ (R00267, EC 1.1.1.42). Catalysed by isocitrate dehydrogenase: GI584_15095.
- Isocitrate <=> cis-Aconitate. Isocitrate <=> cis-Aconitate + H2O (R01900, EC 4.2.1.3). Catalysed by aconitate hydratase: GI584_09960, acnA (GI584_11665).
- cis-Aconitate <=> Citrate. Citrate <=> cis-Aconitate + H2O (R01325, EC 4.2.1.3). Catalysed by aconitate hydratase: GI584_09960, acnA.
- (2S)-Ethylmalonyl-CoA <=> (2R)-Ethylmalonyl-CoA (R09979, EC 5.1.99.1). Catalysed by methylmalonyl-CoA/ethylmalonyl-CoA epimerase: GI584_02085.
- Oxaloacetate + Acetyl-CoA <=> Citrate. Citrate + CoA <=> Acetyl-CoA + H2O + Oxaloacetate (R00351, EC 2.3.3.1, 2.3.3.5). Catalysed by citrate synthase: GI584_10765, citZ (GI584_15100).
- Isocitrate <=> Oxalosuccinate. Isocitrate + NADP+ <=> Oxalosuccinate + NADPH + H+ (R01899, EC 1.1.1.42). Catalysed by isocitrate dehydrogenase: GI584_15095.
- Oxalosuccinate <=> 2-Oxoglutarate. Oxalosuccinate <=> 2-Oxoglutarate + CO2 (R00268, EC 1.1.1.42). Catalysed by isocitrate dehydrogenase: GI584_15095.
- 2-Oxoglutarate <=> L-Glutamate. L-Glutamate + NADP+ + H2O <=> 2-Oxoglutarate + Ammonia + NADPH + H+ (R00248, EC 1.4.1.13, 1.4.1.4). Catalysed by glutamate dehydrogenase (NADP+): GI584_22250; glutamate synthase (NADPH) large chain: gltB (GI584_11790); glutamate synthase (NADPH) small chain: gltD (GI584_11795).
- L-Lysine <=> D-Lysine (R00460, EC 5.1.1.10). Catalysed by amino-acid racemase: GI584_06875.
- Glycine <=> L-Serine. 5,10-Methylenetetrahydrofolate + Glycine + H2O <=> Tetrahydrofolate + L-Serine (R00945, EC 2.1.2.1). Catalysed by glycine hydroxymethyltransferase: GI584_20870.
- Hydroxypyruvate <=> D-Glycerate. D-Glycerate + NAD+ <=> Hydroxypyruvate + NADH + H+ (R01388, EC 1.1.1.26, 1.1.1.81). Catalysed by glyoxylate reductase: GI584_19565; glyoxylate/hydroxypyruvate/2-ketogluconate reductase: GI584_09835; glyoxylate/hydroxypyruvate reductase: GI584_06590.
- D-Glycerate <=> 2-Phospho-D-glycerate. D-Glycerate + ATP <=> 2-Phospho-D-glycerate + ADP (R08572, EC 2.7.1.165). Catalysed by glycerate 2-kinase: GI584_07730.
- 2-Phospho-D-glycerate <=> Phosphoenolpyruvate. 2-Phospho-D-glycerate <=> Phosphoenolpyruvate + H2O (R00658, EC 4.2.1.11). Catalysed by enolase 1/2/3: GI584_08975.
- 3-Oxoadipyl-CoA <=> Succinyl-CoA. Succinyl-CoA + Acetyl-CoA <=> CoA + 3-Oxoadipyl-CoA (R00829, EC 2.3.1.16). Catalysed by acetyl-CoA acyltransferase: GI584_05725.
- Acetate <=> Acetyl-CoA. ATP + Acetate + CoA <=> AMP + Diphosphate + Acetyl-CoA (R00235, EC 6.2.1.1). Catalysed by acetyl-CoA synthetase: acsA (GI584_00260), acsA (GI584_08930).
- 10-Formyltetrahydrofolate <=> 5,10-Methenyltetrahydrofolate. 5,10-Methenyltetrahydrofolate + H2O <=> 10-Formyltetrahydrofolate + H+ (R01655, EC 3.5.4.9). Catalysed by methylenetetrahydrofolate dehydrogenase (NADP+) / methenyltetrahydrofolate cyclohydrolase: folD (GI584_12950), GI584_22695.
- 5,10-Methenyltetrahydrofolate <=> 5,10-Methylenetetrahydrofolate. 5,10-Methylenetetrahydrofolate + NADP+ <=> 5,10-Methenyltetrahydrofolate + NADPH (R01220, EC 1.5.1.5). Catalysed by methylenetetrahydrofolate dehydrogenase (NADP+) / methenyltetrahydrofolate cyclohydrolase: folD, GI584_22695.
- 5,10-Methylenetetrahydrofolate <=> 5-Methyltetrahydrofolate. 5-Methyltetrahydrofolate + NAD+ <=> 5,10-Methylenetetrahydrofolate + NADH + H+ (R07168, EC 1.5.1.54). Catalysed by methionine synthase / methylenetetrahydrofolate reductase (NADH): GI584_21555.
- D-Galactonate <=> 2-Dehydro-3-deoxy-D-galactonate. D-Galactonate <=> 2-Dehydro-3-deoxy-D-galactonate + H2O (R03033, EC 4.2.1.6). Catalysed by galactonate dehydratase: dgoD (GI584_21625), GI584_22570.
- Ascorbate <=> L-Ascorbate 6-phosphate. Protein N(pi)-phospho-L-histidine + Ascorbate <=> Protein histidine + L-Ascorbate 6-phosphate (R07671, EC 2.7.1.194). Catalysed by ascorbate PTS system EIIA or EIIAB component: GI584_18495; ascorbate PTS system EIIB component: GI584_18490, GI584_19420; ascorbate PTS system EIIC component: GI584_18485, GI584_19425.
- L-Ribulose 5-phosphate <=> D-Xylulose 5-phosphate (R05850, EC 5.1.3.4). Catalysed by L-ribulose-5-phosphate 4-epimerase: araD (GI584_22080).
- D-Galacturonate <=> D-Tagaturonate (R01983, EC 5.3.1.12). Catalysed by glucuronate isomerase: uxaC (GI584_07180), uxaC (GI584_21880).
- 3-Oxopropanoate <=> Acetyl-CoA. 3-Oxopropanoate + CoA + NAD+ <=> Acetyl-CoA + CO2 + NADH + H+ (R00705, EC 1.2.1.18, 1.2.1.27). Catalysed by malonate-semialdehyde dehydrogenase (acetylating) / methylmalonate-semialdehyde dehydrogenase: mmsA (GI584_06065), mmsA (GI584_18320), mmsA (GI584_19900).
- 3-Oxopropanoate <=> Acetyl-CoA. 3-Oxopropanoate + CoA + NADP+ <=> Acetyl-CoA + CO2 + NADPH + H+ (R00706, EC 1.2.1.18). Catalysed by malonate-semialdehyde dehydrogenase (acetylating) / methylmalonate-semialdehyde dehydrogenase: mmsA.
- Ectoine <=> N(alpha)-Acetyl-L-2,4-diaminobutyrate. Ectoine + H2O <=> N(alpha)-Acetyl-L-2,4-diaminobutyrate (R09800, EC 3.5.4.44). Catalysed by ectoine hydrolase: GI584_02830.
- Nitrate <=> Nitrite. Nitrate + Hydroquinone <=> Nitrite + Quinone + H2O (R09497, EC 1.7.5.1). Catalysed by nitrate reductase / nitrite oxidoreductase, alpha subunit: GI584_15850; nitrate reductase / nitrite oxidoreductase, beta subunit: narH; nitrate reductase gamma subunit: narI.
- Thiosulfate <=> Tetrathionate. 2 Thiosulfate + Decylubiquinone <=> Tetrathionate + Decylubiquinol (R07177, EC 1.8.5.2). Catalysed by thiosulfate dehydrogenase (quinone) large subunit: GI584_07850, GI584_07855.
- (Z)-But-2-ene-1,2,3-tricarboxylate <=> (2S,3R)-3-Hydroxybutane-1,2,3-tricarboxylate. (2S,3R)-3-Hydroxybutane-1,2,3-tricarboxylate <=> (Z)-But-2-ene-1,2,3-tricarboxylate + H2O (R04425, EC 4.2.1.99). Catalysed by aconitate hydratase A / 2-methylisocitrate dehydratase: acnA.
- (S)-Malate <=> Oxaloacetate. (S)-Malate + Quinone <=> Oxaloacetate + Hydroquinone (R00361, EC 1.1.5.4). Catalysed by malate dehydrogenase (quinone): GI584_22905.
- Acetaldehyde <=> Acetate. Acetaldehyde + NAD+ + H2O <=> Acetate + NADH + H+ (R00710, EC 1.2.1.3). Catalysed by aldehyde dehydrogenase (NAD+): GI584_09685.
- Acetaldehyde <=> Acetate. Acetaldehyde + NADP+ + H2O <=> Acetate + NADPH + H+ (R00711, EC 1.2.1.-). Catalysed by aldehyde dehydrogenase: GI584_23365.
- Glycolate <=> Glyoxylate. Glycolate + NADP+ <=> Glyoxylate + NADPH + H+ (R00465, EC 1.1.1.79). Catalysed by glyoxylate/hydroxypyruvate/2-ketogluconate reductase: GI584_09835; glyoxylate/hydroxypyruvate reductase: GI584_06590.
- Glycolate <=> Glyoxylate. Glycolate + NAD+ <=> Glyoxylate + NADH + H+ (R00717, EC 1.1.1.26). Catalysed by glyoxylate reductase: GI584_19565.
- (S)-Malate <=> Glyoxylate. (S)-Malate + CoA <=> Acetyl-CoA + H2O + Glyoxylate (R00472, EC 2.3.3.9). Catalysed by malate synthase: GI584_19895.
- Pyruvate <=> Phosphoenolpyruvate. ATP + Pyruvate <=> ADP + Phosphoenolpyruvate (R00200, EC 2.7.1.40). Catalysed by pyruvate kinase: pyk (GI584_15120).
- Pyruvate <=> Acetyl-CoA. Pyruvate + CoA + NAD+ <=> Acetyl-CoA + CO2 + NADH + H+ (R00209, EC 1.2.1.104). Catalysed by pyruvate dehydrogenase E1 component subunit alpha: pdhA (GI584_10220); pyruvate dehydrogenase E1 component subunit beta: GI584_10225; dihydrolipoyl dehydrogenase: lpdA (GI584_10235), lpdA (GI584_12860); pyruvate dehydrogenase E2 component (dihydrolipoyllysine-residue acetyltransferase): GI584_10230.
- Pyruvate <=> Acetyl-CoA. Acetyl-CoA + Formate <=> CoA + Pyruvate (R00212, EC 2.3.1.54). Catalysed by formate C-acetyltransferase: pflB (GI584_02895).
- L-Glutamate <=> L-Glutamine. 2 L-Glutamate + NADP+ <=> L-Glutamine + 2-Oxoglutarate + NADPH + H+ (R00114, EC 1.4.1.13). Catalysed by glutamate synthase (NADPH) large chain: gltB; glutamate synthase (NADPH) small chain: gltD.
- L-Glutamate <=> 2-Oxoglutarate. L-Glutamate + NAD+ + H2O <=> 2-Oxoglutarate + Ammonia + NADH + H+ (R00243, EC 1.4.1.2). Catalysed by glutamate dehydrogenase: GI584_12565.
- 2-Oxoglutarate <=> Succinyl-CoA. 2-Oxoglutarate + CoA + NAD+ <=> Succinyl-CoA + CO2 + NADH + H+ (R08549, EC 1.2.1.105). Catalysed by 2-oxoglutarate dehydrogenase E1 component: GI584_17800; dihydrolipoyl dehydrogenase: lpdA; 2-oxoglutarate dehydrogenase E2 component (dihydrolipoamide succinyltransferase): odhB (GI584_17795).
- L-Glutamyl-tRNA(Glu) <=> (S)-4-Amino-5-oxopentanoate. L-Glutamyl-tRNA(Glu) + NADPH + H+ <=> (S)-4-Amino-5-oxopentanoate + tRNA(Glu) + NADP+ (R04109, EC 1.2.1.70). Catalysed by glutamyl-tRNA reductase: GI584_14590.
- (S)-4-Amino-5-oxopentanoate <=> 5-Aminolevulinate. 5-Aminolevulinate <=> (S)-4-Amino-5-oxopentanoate (R02272, EC 5.4.3.8). Catalysed by glutamate-1-semialdehyde 2,1-aminomutase: GI584_05010, hemL (GI584_14565).
- 5-Aminolevulinate <=> Porphobilinogen. 2 5-Aminolevulinate <=> Porphobilinogen + 2 H2O (R00036, EC 4.2.1.24). Catalysed by porphobilinogen synthase: hemB (GI584_14570).
- Porphobilinogen <=> Hydroxymethylbilane. 4 Porphobilinogen + H2O <=> Hydroxymethylbilane + 4 Ammonia (R00084, EC 2.5.1.61). Catalysed by hydroxymethylbilane synthase: hemC (GI584_14580).
- Hydroxymethylbilane <=> Uroporphyrinogen III. Hydroxymethylbilane <=> Uroporphyrinogen III + H2O (R03165, EC 4.2.1.75). Catalysed by uroporphyrinogen-III synthase: GI584_14575.

The pathway described above: Microbial metabolism in diverse environments - Gracilibacillus salitolerans
KEGG pathway grc01120
Class: Pathway map
